One subsystem of AGORA2 Campylobacter jejuni subsp jejuni 51037, a genome-scale metabolic model of Campylobacter jejuni subsp jejuni 51037, version 2.01: 138 reactions and 36 genes.

reaction | equation | compartment | EC | gene rule | PMID
S-adenosylhomocysteine nucleosidase | S-Adenosyl-L-homocysteine + H2O → Adenine + S-Ribosyl-L-homocysteine | cytosol | 3.2.2.9 | - | -
14-methyl-hexa-decanoyl-ACP[acyl-carrier-protein] transferase | 14-methyl-hexa-decanoyl-ACP + CoA ⇌ acyl carrier protein + fa12coa,Anteiso-C17:0 CoA Anteisoheptadecanoyl-CoA | cytosol | 2.3.1.180 | WP_002869946.1 or CJE28_RS04315 | -
2-methylbutanoyl-CoA[acyl-carrier-protein] transferase | 2-methylbutanoyl-CoA(4-) + acyl carrier protein ⇌ 2-methylbutanoyl-ACP,2-methylbutyryl-ACP + CoA | cytosol | 2.3.1.180 | WP_002869946.1 or CJE28_RS04315 | -
12-methyl-tetra-decanoyl-ACP[acyl-carrier-protein] transferase | 12-methyl-tetra-decanoyl-ACP + CoA ⇌ acyl carrier protein + fa4coa,Anteiso-C15:0 CoA Anteisopentadecanoyl-CoA | cytosol | 2.3.1.180 | CJE28_RS04315 or WP_002869946.1 | -
2-methylpropionyl-CoA[acyl-carrier-protein] transferase | acyl carrier protein + isobutyryl-CoA(4-) ⇌ 2-methylpropionyl-ACP,isobutyryl-ACP + CoA | cytosol | 2.3.1.180 | WP_002869946.1 or CJE28_RS04315 | -
14-methyl-pentadecanoyl-ACP[acyl-carrier-protein] transferase | 14-methyl-pentadecanoyl-ACP + CoA ⇌ acyl carrier protein + fa6coa,Iso-C16:0 CoA Isohexadecanoyl-CoA | cytosol | 2.3.1.180 | WP_002869946.1 or CJE28_RS04315 | -
15-methyl-hexa-decanoyl-ACP[acyl-carrier-protein] transferase | 15-methyl-hexa-decanoyl-ACP + CoA ⇌ acyl carrier protein + fa11coa, Iso-C17:0 CoA Isoheptadecanoyl-CoA | cytosol | 2.3.1.180 | WP_002869946.1 or CJE28_RS04315 | -
13-methyl-tetra-decanoyl-ACP[acyl-carrier-protein] transferase | 13-methyl-tetra-decanoyl-ACP + CoA ⇌ acyl carrier protein + fa3coa,Iso-C15:0 CoA Isopentadecanoyl-CoA | cytosol | 2.3.1.180 | WP_002869946.1 or CJE28_RS04315 | -
12-methyl-tridecanoyl-ACP[acyl-carrier-protein] transferase | 12-methyl-tridecanoyl-ACP + CoA ⇌ acyl carrier protein + fa1coa,Iso-C14:0 CoA Isotetradecanoyl-CoA | cytosol | 2.3.1.180 | CJE28_RS04315 or WP_002869946.1 | -
3-methylbutanoyl-CoA[acyl-carrier-protein] transferase | acyl carrier protein + Isovaleryl-CoA ⇌ 3-methylbutanoyl-ACP,isovaleryl-ACP + CoA | cytosol | 2.3.1.180 | WP_002869946.1 or CJE28_RS04315 | -
Malonyl CoAacyl carrier protein S malonyltransferase | acyl carrier protein + Malonyl-CoA → CoA + Malonyl-[acyl-carrier protein] | cytosol | - | WP_002869946.1 or CJE28_RS04315 | -
hexadecanoyl-ACP[acyl-carrier-protein] transferase | CoA + Palmitoyl-ACP (n-C16:0ACP) ⇌ acyl carrier protein + Palmitoyl-CoA (n-C16:0CoA) | cytosol | 2.3.1.180 | WP_002869946.1 or CJE28_RS04315 | -
stearyl-ACP[acyl-carrier-protein] transferase | CoA + Octadecanoyl-ACP (n-C18:0ACP) ⇌ acyl carrier protein + Stearoyl-CoA (n-C18:0CoA) | cytosol | 2.3.1.180 | CJE28_RS04315 or WP_002869946.1 | -
tetradecanoyl-ACP[acyl-carrier-protein] transferase | CoA + Myristoyl-ACP (n-C14:0ACP) ⇌ acyl carrier protein + Tetradecanoyl-CoA (n-C14:0CoA) | cytosol | 2.3.1.180 | WP_002869946.1 or CJE28_RS04315 | -
myristoyl-1-acylglycerol-3-phosphate O-acyltransferase | 1-tetradecanoyl-sn-glycerol 3-phosphate + Tetradecanoyl-CoA (n-C14:0CoA) → CoA + 1,2-ditetradecanoyl-sn-glycerol 3-phosphate | cytosol | 2.3.1.51 | WP_002858620.1 or CJE28_RS02775 | -
CDP-diacylglycerol synthetase (n-C14:0) | CTP + H+ + 1,2-ditetradecanoyl-sn-glycerol 3-phosphate → CDP-1,2-ditetradecanoylglycerol + Diphosphate | cytosol | 2.7.7.41 | CJE28_RS08495 or WP_002875974.1 | -
Phosphatidylglycerol synthase (n-C14:0) | CDP-1,2-ditetradecanoylglycerol + Glycerol 3-phosphate → CMP + H+ + Phosphatidylglycerophosphate (ditetradecanoyl, n-C14:0) | cytosol | 2.7.8.5 | WP_002869472.1 or CJE28_RS05700 | -
phosphatidylglycerol phosphate phosphatase (n-C14:0) | H2O + Phosphatidylglycerophosphate (ditetradecanoyl, n-C14:0) → Phosphatidylglycerol (ditetradecanoyl, n-C14:0) + phosphate | cytosol | 3.1.3.27 | CJE28_RS04980 or WP_002858951.1 | -
Phosphatidylserine syntase (n-C14:0) | CDP-1,2-ditetradecanoylglycerol + L-serine → CMP + H+ + phosphatidylserine (ditetradecanoyl, n-C14:0) | cytosol | 2.7.8.8 | CJE28_RS00830 or WP_002859122.1 | -
Phosphatidylserine decarboxylase (n-C14:0) | H+ + phosphatidylserine (ditetradecanoyl, n-C14:0) → CO2 + phosphatidylethanolamine (ditetradecanoyl, n-C14:0) | cytosol | 4.1.1.65 | CJE28_RS07225 or WP_002914156.1 or WP_002913254.1 | -
stearoyl-1-acylglycerol-3-phosphate O-acyltransferase | 1-octadecanoyl-sn-glycerol 3-phosphate + Stearoyl-CoA (n-C18:0CoA) → CoA + 1,2-dioctadecanoyl-sn-glycerol 3-phosphate | cytosol | 2.3.1.51 | WP_002858620.1 or CJE28_RS02775 | -
CDP-diacylglycerol synthetase (n-C18:0) | CTP + H+ + 1,2-dioctadecanoyl-sn-glycerol 3-phosphate → CDP-1,2-dioctadecanoylglycerol + Diphosphate | cytosol | 2.7.7.41 | WP_002875974.1 or CJE28_RS08495 | -
Phosphatidylglycerol synthase (n-C18:0) | CDP-1,2-dioctadecanoylglycerol + Glycerol 3-phosphate → CMP + H+ + Phosphatidylglycerophosphate (dioctadecanoyl, n-C18:0) | cytosol | 2.7.8.5 | CJE28_RS05700 or WP_002869472.1 | -
phosphatidylglycerol phosphate phosphatase (n-C18:0) | H2O + Phosphatidylglycerophosphate (dioctadecanoyl, n-C18:0) → Phosphatidylglycerol (dioctadecanoyl, n-C18:0) + phosphate | cytosol | 3.1.3.27 | WP_002858951.1 or CJE28_RS04980 | -
stearoyl-cardiolipin synthase | 2 Phosphatidylglycerol (dioctadecanoyl, n-C18:0) ⇌ cardiolipin (tetraoctadecanoyl, n-C18:0) + Glycerol | cytosol | 2.7.8.- | - | -
anteisoheptadecanoyl-cardiolipin synthase | 2 Phosphatidylglycerol (14-methyl-hexadecanoyl, anteiso-C17) ⇌ cardiolipin (14-methyl-hexadecanoyl, anteiso-C17) + Glycerol | cytosol | 2.7.8.- | - | -
isoheptadecanoyl-cardiolipin synthase | 2 Phosphatidylglycerol (15-methyl-hexadecanoyl, iso-C17) ⇌ cardiolipin (15-methyl-hexadecanoyl, iso-C17) + Glycerol | cytosol | 2.7.8.- | - | -
Phosphatidylserine syntase (n-C18:0) | CDP-1,2-dioctadecanoylglycerol + L-serine → CMP + H+ + phosphatidylserine (dioctadecanoyl, n-C18:0) | cytosol | 2.7.8.8 | CJE28_RS00830 or WP_002859122.1 | -
Phosphatidylserine decarboxylase (n-C18:0) | H+ + phosphatidylserine (dioctadecanoyl, n-C18:0) → CO2 + phosphatidylethanolamine (dioctadecanoyl, n-C18:0) | cytosol | 4.1.1.65 | WP_002914156.1 or WP_002913254.1 or CJE28_RS07225 | -
palmitoyl-1-acylglycerol-3-phosphate O-acyltransferase | 1-hexadecanoyl-sn-glycerol 3-phosphate + Palmitoyl-CoA (n-C16:0CoA) → CoA + 1,2-dihexadecanoyl-sn-glycerol 3-phosphate | cytosol | 2.3.1.51 | WP_002858620.1 or CJE28_RS02775 | -
CDP-diacylglycerol synthetase (n-C16:0) | CTP + H+ + 1,2-dihexadecanoyl-sn-glycerol 3-phosphate → CDP-1,2-dihexadecanoylglycerol + Diphosphate | cytosol | 2.7.7.41 | WP_002875974.1 or CJE28_RS08495 | -
Phosphatidylglycerol synthase (n-C16:0) | CDP-1,2-dihexadecanoylglycerol + Glycerol 3-phosphate → CMP + H+ + Phosphatidylglycerophosphate (dihexadecanoyl, n-C16:0) | cytosol | 2.7.8.5 | WP_002869472.1 or CJE28_RS05700 | -
phosphatidylglycerol phosphate phosphatase (n-C16:0) | H2O + Phosphatidylglycerophosphate (dihexadecanoyl, n-C16:0) → Phosphatidylglycerol (dihexadecanoyl, n-C16:0) + phosphate | cytosol | 3.1.3.27 | CJE28_RS04980 or WP_002858951.1 | -
Phosphatidylserine syntase (n-C16:0) | CDP-1,2-dihexadecanoylglycerol + L-serine → CMP + H+ + phosphatidylserine (dihexadecanoyl, n-C16:0) | cytosol | 2.7.8.8 | WP_002859122.1 or CJE28_RS00830 | -
Phosphatidylserine decarboxylase (n-C16:0) | H+ + phosphatidylserine (dihexadecanoyl, n-C16:0) → CO2 + phosphatidylethanolamine (dihexadecanoyl, n-C16:0) | cytosol | 4.1.1.65 | CJE28_RS07225 or WP_002913254.1 or WP_002914156.1 | -
isotetradecanoyl-1-acylglycerol-3-phosphate O-acyltransferase | 1-isotetradecanoyl-sn-glycerol 3-phosphate (12-methyl-tridecanoyl, iso-C14) + fa1coa,Iso-C14:0 CoA Isotetradecanoyl-CoA → CoA + H+ + 1,2-diisotetradecanoyl-sn-glycerol 3-phosphate (12-methyl-tridecanoyl, iso-C14) | cytosol | 2.3.1.51 | CJE28_RS02775 or WP_002858620.1 | -
isotetradecanoyl-phosphatidate cytidylyltransferase | CTP + H+ + 1,2-diisotetradecanoyl-sn-glycerol 3-phosphate (12-methyl-tridecanoyl, iso-C14) → CDP-1,2-diisotetradecanoylglycerol (12-methyl-tridecanoyl, iso-C14) + Diphosphate | cytosol | 2.7.7.41 | WP_002875974.1 or CJE28_RS08495 | -
isotetradecanoyl-CDPdiacylglycerolsn-glycerol-3-phosphate 3-phosphatidyltransferase | CDP-1,2-diisotetradecanoylglycerol (12-methyl-tridecanoyl, iso-C14) + Glycerol 3-phosphate → CMP + H+ + Phosphatidylglycerophosphate (12-methyltridecanoyl, iso-C14) | cytosol | 2.7.8.5 | CJE28_RS05700 or WP_002869472.1 | -
isotetradecanoyl-Phosphatidylglycerophosphate phosphohydrolase | H2O + Phosphatidylglycerophosphate (12-methyltridecanoyl, iso-C14) → Phosphatidylglycerol (12-methyltridecanoyl, iso-C14) + phosphate | cytosol | 3.1.3.27 | WP_002858951.1 or CJE28_RS04980 | -
isotetradecanoyl-CDPdiacylglycerol-serine O-phosphatidyltransferase | CDP-1,2-diisotetradecanoylglycerol (12-methyl-tridecanoyl, iso-C14) + L-serine → CMP + H+ + Phosphatidylserine (12-methyl-tridecanoyl, iso-C14) | cytosol | 2.7.8.8 | WP_002859122.1 or CJE28_RS00830 | -
isotetradecanoyl-phosphatidylserine decarboxylase | H+ + Phosphatidylserine (12-methyl-tridecanoyl, iso-C14) → CO2 + Phosphatidylethanolamine (12-methyl-tridecanoyl, iso-C14) | cytosol | 4.1.1.65 | CJE28_RS07225 or WP_002913254.1 or WP_002914156.1 | -
isotetradecanoyl-glycerol-3-phosphate O-acyltransferase | Glycerol 3-phosphate + H+ + fa1coa,Iso-C14:0 CoA Isotetradecanoyl-CoA → 1-isotetradecanoyl-sn-glycerol 3-phosphate (12-methyl-tridecanoyl, iso-C14) + CoA | cytosol | 2.3.1.15 | WP_002860289.1 or (CJE28_RS07975 and CJE28_RS02175) | -
isopentadecanoyl-1-acylglycerol-3-phosphate O-acyltransferase | 1-isopentadecanoyl-sn-glycerol 3-phosphate (13-methyl-tetradecanoyl, iso-C15) + fa3coa,Iso-C15:0 CoA Isopentadecanoyl-CoA → CoA + H+ + 1,2-diisopentadecanoyl-sn-glycerol 3-phosphate (13-methyl-tetradecanoyl, iso-C15) | cytosol | 2.3.1.51 | CJE28_RS02775 or WP_002858620.1 | -
isopentadecanoyl-phosphatidate cytidylyltransferase | CTP + H+ + 1,2-diisopentadecanoyl-sn-glycerol 3-phosphate (13-methyl-tetradecanoyl, iso-C15) → CDP-1,2-diisopentadecanoylglycerol (13-methyl-tetradecanoyl, iso-C15) + Diphosphate | cytosol | 2.7.7.41 | WP_002875974.1 or CJE28_RS08495 | -
isopentadecanoyl-CDPdiacylglycerolsn-glycerol-3-phosphate 3-phosphatidyltransferase | CDP-1,2-diisopentadecanoylglycerol (13-methyl-tetradecanoyl, iso-C15) + Glycerol 3-phosphate → CMP + H+ + Phosphatidylglycerophosphate (13-methyltetradecanoyl, iso-C15) | cytosol | 2.7.8.5 | WP_002869472.1 or CJE28_RS05700 | -
isopentadecanoyl-Phosphatidylglycerophosphate phosphohydrolase | H2O + Phosphatidylglycerophosphate (13-methyltetradecanoyl, iso-C15) → Phosphatidylglycerol (13-methyltetradecanoyl, iso-C15) + phosphate | cytosol | 3.1.3.27 | CJE28_RS04980 or WP_002858951.1 | -
isopentadecanoyl-CDPdiacylglycerol-serine O-phosphatidyltransferase | CDP-1,2-diisopentadecanoylglycerol (13-methyl-tetradecanoyl, iso-C15) + L-serine → CMP + H+ + Phosphatidylserine (13-methyl-tetradecanoyl, iso-C15) | cytosol | 2.7.8.8 | WP_002859122.1 or CJE28_RS00830 | -
isopentadecanoyl-phosphatidylserine decarboxylase | H+ + Phosphatidylserine (13-methyl-tetradecanoyl, iso-C15) → CO2 + Phosphatidylethanolamine (13-methyl-tetradecanoyl, iso-C15) | cytosol | 4.1.1.65 | WP_002913254.1 or WP_002914156.1 or CJE28_RS07225 | -
isopentadecanoyl-glycerol-3-phosphate O-acyltransferase | Glycerol 3-phosphate + H+ + fa3coa,Iso-C15:0 CoA Isopentadecanoyl-CoA → 1-isopentadecanoyl-sn-glycerol 3-phosphate (13-methyl-tetradecanoyl, iso-C15) + CoA | cytosol | 2.3.1.15 | WP_002860289.1 or (CJE28_RS02175 and CJE28_RS07975) | -
isoheptadecanoyl-1-acylglycerol-3-phosphate O-acyltransferase | 1-isoheptadecanoyl-sn-glycerol 3-phosphate (15-methyl-hexadecanoyl, iso-C17) + fa11coa, Iso-C17:0 CoA Isoheptadecanoyl-CoA → CoA + 1,2-diisoheptadecanoyl-sn-glycerol 3-phosphate (15-methyl-hexadecanoyl, iso-C17) | cytosol | 2.3.1.51 | WP_002858620.1 or CJE28_RS02775 | -
isoheptadecanoyl-phosphatidate cytidylyltransferase | CTP + H+ + 1,2-diisoheptadecanoyl-sn-glycerol 3-phosphate (15-methyl-hexadecanoyl, iso-C17) → CDP-1,2-diisoheptadecanoylglycerol (15-methyl-hexadecanoyl, iso-C17) + Diphosphate | cytosol | 2.7.7.41 | WP_002875974.1 or CJE28_RS08495 | -
isoheptadecanoyl-CDPdiacylglycerolsn-glycerol-3-phosphate 3-phosphatidyltransferase | CDP-1,2-diisoheptadecanoylglycerol (15-methyl-hexadecanoyl, iso-C17) + Glycerol 3-phosphate → CMP + H+ + Phosphatidylglycerophosphate (15-methyl-hexadecanoyl, iso-C17) | cytosol | 2.7.8.5 | CJE28_RS05700 or WP_002869472.1 | -
isoheptadecanoyl-Phosphatidylglycerophosphate phosphohydrolase | H2O + Phosphatidylglycerophosphate (15-methyl-hexadecanoyl, iso-C17) → Phosphatidylglycerol (15-methyl-hexadecanoyl, iso-C17) + phosphate | cytosol | 3.1.3.27 | CJE28_RS04980 or WP_002858951.1 | -
isoheptadecanoyl-CDPdiacylglycerol-serine O-phosphatidyltransferase | CDP-1,2-diisoheptadecanoylglycerol (15-methyl-hexadecanoyl, iso-C17) + L-serine → CMP + H+ + Phosphatidylserine (15-methyl-hexadecanoyl, iso-C17) | cytosol | 2.7.8.8 | CJE28_RS00830 or WP_002859122.1 | -
isoheptadecanoyl-phosphatidylserine decarboxylase | H+ + Phosphatidylserine (15-methyl-hexadecanoyl, iso-C17) → CO2 + Phosphatidylethanolamine (15-methyl-hexadecanoyl, iso-C17) | cytosol | 4.1.1.65 | CJE28_RS07225 or WP_002913254.1 or WP_002914156.1 | -
isoheptadecanoyl-glycerol-3-phosphate O-acyltransferase | Glycerol 3-phosphate + fa11coa, Iso-C17:0 CoA Isoheptadecanoyl-CoA → 1-isoheptadecanoyl-sn-glycerol 3-phosphate (15-methyl-hexadecanoyl, iso-C17) + CoA | cytosol | 2.3.1.15 | WP_002860289.1 or (CJE28_RS02175 and CJE28_RS07975) | -
isohexadecanoyl-1-acylglycerol-3-phosphate O-acyltransferase | 1-isohexadecanoyl-sn-glycerol 3-phosphate (14-methyl-pentadecanoyl, iso-C16) + fa6coa,Iso-C16:0 CoA Isohexadecanoyl-CoA → CoA + H+ + 1,2-diisohexadecanoyl-sn-glycerol 3-phosphate (14-methyl-pentadecanoyl, iso-C16) | cytosol | 2.3.1.51 | WP_002858620.1 or CJE28_RS02775 | -
isohexadecanoyl-phosphatidate cytidylyltransferase | CTP + H+ + 1,2-diisohexadecanoyl-sn-glycerol 3-phosphate (14-methyl-pentadecanoyl, iso-C16) → CDP-1,2-diisohexadecanoylglycerol (14-methyl-pentadecanoyl, iso-C16) + Diphosphate | cytosol | 2.7.7.41 | WP_002875974.1 or CJE28_RS08495 | -
isohexadecanoyl-CDPdiacylglycerolsn-glycerol-3-phosphate 3-phosphatidyltransferase | CDP-1,2-diisohexadecanoylglycerol (14-methyl-pentadecanoyl, iso-C16) + Glycerol 3-phosphate → CMP + H+ + Phosphatidylglycerophosphate (14-methylpentadecanoyl, iso-C16) | cytosol | 2.7.8.5 | CJE28_RS05700 or WP_002869472.1 | -
isohexadecanoyl-Phosphatidylglycerophosphate phosphohydrolase | H2O + Phosphatidylglycerophosphate (14-methylpentadecanoyl, iso-C16) → Phosphatidylglycerol (14-methylpentadecanoyl, iso-C16) + phosphate | cytosol | 3.1.3.27 | CJE28_RS04980 or WP_002858951.1 | -
isohexadecanoyl-CDPdiacylglycerol-serine O-phosphatidyltransferase | CDP-1,2-diisohexadecanoylglycerol (14-methyl-pentadecanoyl, iso-C16) + L-serine → CMP + H+ + Phosphatidylserine (14-methyl-pentadecanoyl, iso-C16) | cytosol | 2.7.8.8 | WP_002859122.1 or CJE28_RS00830 | -
isohexadecanoyl-phosphatidylserine decarboxylase | H+ + Phosphatidylserine (14-methyl-pentadecanoyl, iso-C16) → CO2 + Phosphatidylethanolamine (14-methyl-pentadecanoyl, iso-C16) | cytosol | 4.1.1.65 | CJE28_RS07225 or WP_002914156.1 or WP_002913254.1 | -
isohexadecanoyl-glycerol-3-phosphate O-acyltransferase | Glycerol 3-phosphate + H+ + fa6coa,Iso-C16:0 CoA Isohexadecanoyl-CoA → 1-isohexadecanoyl-sn-glycerol 3-phosphate (14-methyl-pentadecanoyl, iso-C16) + CoA | cytosol | 2.3.1.15 | WP_002860289.1 or (CJE28_RS07975 and CJE28_RS02175) | -
anteisopentadecanoyl-1-acylglycerol-3-phosphate O-acyltransferase | 1-anteisopentadecanoyl-sn-glycerol 3-phosphate (12-methyl-tetradecanoyl, anteiso-C15) + fa4coa,Anteiso-C15:0 CoA Anteisopentadecanoyl-CoA → CoA + H+ + 1,2-dianteisopentadecanoyl-sn-glycerol 3-phosphate (12-methyl-tetradecanoyl, anteiso-C15) | cytosol | 2.3.1.51 | WP_002858620.1 or CJE28_RS02775 | -
anteisopentadecanoyl-phosphatidate cytidylyltransferase | CTP + H+ + 1,2-dianteisopentadecanoyl-sn-glycerol 3-phosphate (12-methyl-tetradecanoyl, anteiso-C15) → CDP-1,2-dianteisopentadecanoylglycerol (12-methyl-tetradecanoyl, anteiso-C15) + Diphosphate | cytosol | 2.7.7.41 | WP_002875974.1 or CJE28_RS08495 | -
anteisopentadecanoyl-CDPdiacylglycerolsn-glycerol-3-phosphate 3-phosphatidyltransferase | CDP-1,2-dianteisopentadecanoylglycerol (12-methyl-tetradecanoyl, anteiso-C15) + Glycerol 3-phosphate → CMP + H+ + Phosphatidylglycerophosphate (12-methyl-tetradecanoyl, anteiso-C15) | cytosol | 2.7.8.5 | CJE28_RS05700 or WP_002869472.1 | -
anteisopentadecanoyl-Phosphatidylglycerophosphate phosphohydrolase | H2O + Phosphatidylglycerophosphate (12-methyl-tetradecanoyl, anteiso-C15) → Phosphatidylglycerol (12-methyl-tetradecanoyl, anteiso-C15) + phosphate | cytosol | 3.1.3.27 | WP_002858951.1 or CJE28_RS04980 | -
anteisopentadecanoyl-CDPdiacylglycerol-serine O-phosphatidyltransferase | CDP-1,2-dianteisopentadecanoylglycerol (12-methyl-tetradecanoyl, anteiso-C15) + L-serine → CMP + H+ + Phosphatidylserine (12-methyl-tetradecanoyl, anteiso-C15) | cytosol | 2.7.8.8 | CJE28_RS00830 or WP_002859122.1 | -
anteisopentadecanoyl-phosphatidylserine decarboxylase | H+ + Phosphatidylserine (12-methyl-tetradecanoyl, anteiso-C15) → CO2 + Phosphatidylethanolamine (12-methyl-tetradecanoyl, anteiso-C15) | cytosol | 4.1.1.65 | WP_002913254.1 or WP_002914156.1 or CJE28_RS07225 | -
anteisopentadecanoyl-glycerol-3-phosphate O-acyltransferase | fa4coa,Anteiso-C15:0 CoA Anteisopentadecanoyl-CoA + Glycerol 3-phosphate + H+ → 1-anteisopentadecanoyl-sn-glycerol 3-phosphate (12-methyl-tetradecanoyl, anteiso-C15) + CoA | cytosol | 2.3.1.15 | WP_002860289.1 or (CJE28_RS02175 and CJE28_RS07975) | -
anteisoheptadecanoyl-1-acylglycerol-3-phosphate O-acyltransferase | 1-anteisoheptadecanoyl-sn-glycerol 3-phosphate (14-methyl-hexadecanoyl, anteiso-C17) + fa12coa,Anteiso-C17:0 CoA Anteisoheptadecanoyl-CoA → CoA + 1,2-dianteisoheptadecanoyl-sn-glycerol 3-phosphate (14-methyl-hexadecanoyl, anteiso-C17) | cytosol | 2.3.1.51 | WP_002858620.1 or CJE28_RS02775 | -
anteisoheptadecanoyl-phosphatidate cytidylyltransferase | CTP + H+ + 1,2-dianteisoheptadecanoyl-sn-glycerol 3-phosphate (14-methyl-hexadecanoyl, anteiso-C17) → CDP-1,2-dianteisoheptadecanoylglycerol (14-methyl-hexadecanoyl, anteiso-C17) + Diphosphate | cytosol | 2.7.7.41 | WP_002875974.1 or CJE28_RS08495 | -
anteisoheptadecanoyl-CDPdiacylglycerolsn-glycerol-3-phosphate 3-phosphatidyltransferase | CDP-1,2-dianteisoheptadecanoylglycerol (14-methyl-hexadecanoyl, anteiso-C17) + Glycerol 3-phosphate → CMP + H+ + Phosphatidylglycerophosphate (14-methyl-hexadecanoyl, anteiso-C17) | cytosol | 2.7.8.5 | WP_002869472.1 or CJE28_RS05700 | -
anteisoheptadecanoyl-Phosphatidylglycerophosphate phosphohydrolase | H2O + Phosphatidylglycerophosphate (14-methyl-hexadecanoyl, anteiso-C17) → Phosphatidylglycerol (14-methyl-hexadecanoyl, anteiso-C17) + phosphate | cytosol | 3.1.3.27 | CJE28_RS04980 or WP_002858951.1 | -
anteisoheptadecanoyl-CDPdiacylglycerol-serine O-phosphatidyltransferase | CDP-1,2-dianteisoheptadecanoylglycerol (14-methyl-hexadecanoyl, anteiso-C17) + L-serine → CMP + H+ + Phosphatidylserine (14-methyl-hexadecanoyl, anteiso-C17) | cytosol | 2.7.8.8 | WP_002859122.1 or CJE28_RS00830 | -
anteisoheptadecanoyl-phosphatidylserine decarboxylase | H+ + Phosphatidylserine (14-methyl-hexadecanoyl, anteiso-C17) → CO2 + Phosphatidylethanolamine (14-methyl-hexadecanoyl, anteiso-C17) | cytosol | 4.1.1.65 | CJE28_RS07225 or WP_002914156.1 or WP_002913254.1 | -
anteisoheptadecanoyl-glycerol-3-phosphate O-acyltransferase | fa12coa,Anteiso-C17:0 CoA Anteisoheptadecanoyl-CoA + Glycerol 3-phosphate → 1-anteisoheptadecanoyl-sn-glycerol 3-phosphate (14-methyl-hexadecanoyl, anteiso-C17) + CoA | cytosol | 2.3.1.15 | WP_002860289.1 or (CJE28_RS07975 and CJE28_RS02175) | -
N-Acyl-L-amino-acid amidohydrolase | N-Acyl-L-amino acid + H2O ⇌ R total + H+ + L-2-Amino acid | cytosol | - | WP_002869463.1 | -
6-carboxyhexanoate-CoA ligase | ATP + CoA + Pimelate → AMP + Pimeloyl-CoA + Diphosphate | cytosol | 6.2.1.14 | - | -
Choline dehydrogenase (NADP) | Choline + NADP+ ⇌ betaine aldehyde + H+ + NADPH | cytosol | - | WP_002915008.1 or CJE28_RS03610 | -
diacylglycerol kinase (n-C12:0) | 1,2-Diacyl-sn-glycerol (didodecanoyl, n-C12:0) + ATP → ADP + H+ + 1,2-didodecanoyl-sn-glycerol 3-phosphate | cytosol | 2.7.1.107 | CJE28_RS02075 or WP_002859416.1 | -
CDP-diacylglycerol synthetase (n-C12:0) | CTP + H+ + 1,2-didodecanoyl-sn-glycerol 3-phosphate → CDP-1,2-didodecanoylglycerol + Diphosphate | cytosol | 2.7.7.41 | CJE28_RS08495 or WP_002875974.1 | -
Phosphatidylglycerol synthase (n-C12:0) | CDP-1,2-didodecanoylglycerol + Glycerol 3-phosphate → CMP + H+ + Phosphatidylglycerophosphate (didodecanoyl, n-C12:0) | cytosol | 2.7.8.5 | WP_002869472.1 or CJE28_RS05700 | -
phosphatidylglycerol phosphate phosphatase (n-C14:0) | H2O + Phosphatidylglycerophosphate (didodecanoyl, n-C12:0) → Phosphatidylglycerol (didodecanoyl, n-C12:0) + phosphate | cytosol | 3.1.3.27 | CJE28_RS04980 or WP_002858951.1 | -
Phosphatidylserine syntase (n-C12:0) | CDP-1,2-didodecanoylglycerol + L-serine → CMP + H+ + phosphatidylserine (didodecanoyl, n-C12:0) | cytosol | 2.7.8.8 | WP_002859122.1 or CJE28_RS00830 | -
Phosphatidylserine decarboxylase (n-C12:0) | H+ + phosphatidylserine (didodecanoyl, n-C12:0) → CO2 + phosphatidylethanolamine (didodecanoyl, n-C12:0) | cytosol | 4.1.1.65 | WP_002914156.1 or WP_002913254.1 or CJE28_RS07225 | -
diacylglycerol kinase (n-C14:0) | 1,2-Diacyl-sn-glycerol (ditetradecanoyl, n-C14:0) + ATP → ADP + H+ + 1,2-ditetradecanoyl-sn-glycerol 3-phosphate | cytosol | 2.7.1.107 | WP_002859416.1 or CJE28_RS02075 | -
diacylglycerol kinase (n-C14:1) | 1,2-Diacyl-sn-glycerol (ditetradec-7-enoyl, n-C14:1) + ATP → ADP + H+ + 1,2-ditetradec-7-enoyl-sn-glycerol 3-phosphate | cytosol | 2.7.1.107 | WP_002859416.1 or CJE28_RS02075 | -
CDP-diacylglycerol synthetase (n-C14:1) | CTP + H+ + 1,2-ditetradec-7-enoyl-sn-glycerol 3-phosphate → CDP-1,2-ditetradec-7-enoylglycerol + Diphosphate | cytosol | 2.7.7.41 | CJE28_RS08495 or WP_002875974.1 | -
Phosphatidylglycerol synthase (n-C14:1) | CDP-1,2-ditetradec-7-enoylglycerol + Glycerol 3-phosphate → CMP + H+ + Phosphatidylglycerophosphate (ditetradec-7-enoyl, n-C14:1) | cytosol | 2.7.8.5 | CJE28_RS05700 or WP_002869472.1 | -
phosphatidylglycerol phosphate phosphatase (n-C14:1) | H2O + Phosphatidylglycerophosphate (ditetradec-7-enoyl, n-C14:1) → Phosphatidylglycerol (ditetradec-7-enoyl, n-C14:1) + phosphate | cytosol | 3.1.3.27 | CJE28_RS04980 or WP_002858951.1 | -
Phosphatidylserine syntase (n-C14:1) | CDP-1,2-ditetradec-7-enoylglycerol + L-serine → CMP + H+ + phosphatidylserine (ditetradec-7-enoyl, n-C14:1) | cytosol | 2.7.8.8 | CJE28_RS00830 or WP_002859122.1 | -
Phosphatidylserine decarboxylase (n-C14:1) | H+ + phosphatidylserine (ditetradec-7-enoyl, n-C14:1) → CO2 + phosphatidylethanolamine (ditetradec-7-enoyl, n-C14:1) | cytosol | 4.1.1.65 | CJE28_RS07225 or WP_002913254.1 or WP_002914156.1 | -
diacylglycerol kinase (n-C16:0) | 1,2-Diacyl-sn-glycerol (dihexadecanoyl, n-C16:0) + ATP → ADP + H+ + 1,2-dihexadecanoyl-sn-glycerol 3-phosphate | cytosol | 2.7.1.107 | CJE28_RS02075 or WP_002859416.1 | -
diacylglycerol kinase (n-C16:1) | 1,2-Diacyl-sn-glycerol (dihexadec-9-enoyl, n-C16:1) + ATP → ADP + H+ + 1,2-dihexadec-9-enoyl-sn-glycerol 3-phosphate | cytosol | 2.7.1.107 | CJE28_RS02075 or WP_002859416.1 | -
CDP-diacylglycerol synthetase (n-C16:1) | CTP + H+ + 1,2-dihexadec-9-enoyl-sn-glycerol 3-phosphate → CDP-1,2-dihexadec-9-enoylglycerol + Diphosphate | cytosol | 2.7.7.41 | CJE28_RS08495 or WP_002875974.1 | -
Phosphatidylglycerol synthase (n-C16:1) | CDP-1,2-dihexadec-9-enoylglycerol + Glycerol 3-phosphate → CMP + H+ + Phosphatidylglycerophosphate (dihexadec-9-enoyl, n-C16:1) | cytosol | 2.7.8.5 | WP_002869472.1 or CJE28_RS05700 | -
phosphatidylglycerol phosphate phosphatase (n-C16:1) | H2O + Phosphatidylglycerophosphate (dihexadec-9-enoyl, n-C16:1) → Phosphatidylglycerol (dihexadec-9-enoyl, n-C16:1) + phosphate | cytosol | 3.1.3.27 | CJE28_RS04980 or WP_002858951.1 | -
Phosphatidylserine syntase (n-C16:1) | CDP-1,2-dihexadec-9-enoylglycerol + L-serine → CMP + H+ + phosphatidylserine (dihexadec-9-enoyl, n-C16:1) | cytosol | 2.7.8.8 | WP_002859122.1 or CJE28_RS00830 | -
Phosphatidylserine decarboxylase (n-C16:1) | H+ + phosphatidylserine (dihexadec-9-enoyl, n-C16:1) → CO2 + phosphatidylethanolamine (dihexadec-9enoyl, n-C16:1) | cytosol | 4.1.1.65 | WP_002914156.1 or WP_002913254.1 or CJE28_RS07225 | -
diacylglycerol kinase (n-C18:0) | 1,2-Diacyl-sn-glycerol (dioctadecanoyl, n-C18:0) + ATP → ADP + H+ + 1,2-dioctadecanoyl-sn-glycerol 3-phosphate | cytosol | 2.7.1.107 | WP_002859416.1 or CJE28_RS02075 | -
diacylglycerol kinase (n-C18:1) | 1,2-Diacyl-sn-glycerol (dioctadec-11-enoyl, n-C18:1) + ATP → ADP + H+ + 1,2-dioctadec-11-enoyl-sn-glycerol 3-phosphate | cytosol | 2.7.1.107 | CJE28_RS02075 or WP_002859416.1 | -
CDP-diacylglycerol synthetase (n-C18:1) | CTP + H+ + 1,2-dioctadec-11-enoyl-sn-glycerol 3-phosphate → CDP-1,2-dioctadec-11-enoylglycerol + Diphosphate | cytosol | 2.7.7.41 | WP_002875974.1 or CJE28_RS08495 | -
Phosphatidylglycerol synthase (n-C18:1) | CDP-1,2-dioctadec-11-enoylglycerol + Glycerol 3-phosphate → CMP + H+ + Phosphatidylglycerophosphate (dioctadec-11-enoyl, n-C18:1) | cytosol | 2.7.8.5 | CJE28_RS05700 or WP_002869472.1 | -
phosphatidylglycerol phosphate phosphatase (n-C18:1) | H2O + Phosphatidylglycerophosphate (dioctadec-11-enoyl, n-C18:1) → Phosphatidylglycerol (dioctadec-11-enoyl, n-C18:1) + phosphate | cytosol | 3.1.3.27 | WP_002858951.1 or CJE28_RS04980 | -
Phosphatidylserine syntase (n-C18:1) | CDP-1,2-dioctadec-11-enoylglycerol + L-serine → CMP + H+ + phosphatidylserine (dioctadec-11-enoyl, n-C18:1) | cytosol | 2.7.8.8 | CJE28_RS00830 or WP_002859122.1 | -
Phosphatidylserine decarboxylase (n-C18:1) | H+ + phosphatidylserine (dioctadec-11-enoyl, n-C18:1) → CO2 + phosphatidylethanolamine (dioctadec-11-enoyl, n-C18:1) | cytosol | 4.1.1.65 | WP_002913254.1 or WP_002914156.1 or CJE28_RS07225 | -
Ethanolamine-Phosphate Cytidylyltransferase | (2-Aminoethyl)phosphonate + CTP + H+ → CMP-2-aminoethylphosphonate + Diphosphate | cytosol | 2.7.7.14 | CJE28_RS08750 | -
glycerol-3-phosphate acyltransferase (C12:0) | Dodecanoyl-ACP (n-C12:0ACP) + Glycerol 3-phosphate → 1-acyl-sn-glycerol 3-phosphate(2-) + acyl carrier protein | cytosol | 2.3.1.15 | WP_002860289.1 or (CJE28_RS07975 and CJE28_RS02175) | -
1-tetradecanoyl-sn-glycerol 3-phosphate O-acyltransferase (n-C12:0) | 1-acyl-sn-glycerol 3-phosphate(2-) + Dodecanoyl-ACP (n-C12:0ACP) → acyl carrier protein + 1,2-didodecanoyl-sn-glycerol 3-phosphate | cytosol | 2.3.1.51 | CJE28_RS02775 or WP_002858620.1 | -
glycerol-3-phosphate acyltransferase (C14:0) | Glycerol 3-phosphate + Myristoyl-ACP (n-C14:0ACP) → 1-tetradecanoyl-sn-glycerol 3-phosphate + acyl carrier protein | cytosol | 2.3.1.15 | WP_002860289.1 or (CJE28_RS02175 and CJE28_RS07975) | -
1-tetradecanoyl-sn-glycerol 3-phosphate O-acyltransferase (n-C14:0) | 1-tetradecanoyl-sn-glycerol 3-phosphate + Myristoyl-ACP (n-C14:0ACP) → acyl carrier protein + 1,2-ditetradecanoyl-sn-glycerol 3-phosphate | cytosol | 2.3.1.51 | WP_002858620.1 or CJE28_RS02775 | -
glycerol-3-phosphate acyltransferase (C14:1) | Glycerol 3-phosphate + cis-tetradec-7-enoyl-[acyl-carrier protein] (n-C14:1) → 1-tetradec-7-enoyl-sn-glycerol 3-phosphate + acyl carrier protein | cytosol | 2.3.1.15 | WP_002860289.1 or (CJE28_RS07975 and CJE28_RS02175) | -
1-tetradec-7-enoyl-sn-glycerol 3-phosphate O-acyltransferase (n-C14:1) | 1-tetradec-7-enoyl-sn-glycerol 3-phosphate + cis-tetradec-7-enoyl-[acyl-carrier protein] (n-C14:1) → acyl carrier protein + 1,2-ditetradec-7-enoyl-sn-glycerol 3-phosphate | cytosol | 2.3.1.51 | CJE28_RS02775 or WP_002858620.1 | -
glycerol-3-phosphate acyltransferase (C16:0) | Glycerol 3-phosphate + Palmitoyl-ACP (n-C16:0ACP) → 1-hexadecanoyl-sn-glycerol 3-phosphate + acyl carrier protein | cytosol | 2.3.1.15 | WP_002860289.1 or (CJE28_RS02175 and CJE28_RS07975) | -
1-hexadecanoyl-sn-glycerol 3-phosphate O-acyltransferase (n-C16:0) | 1-hexadecanoyl-sn-glycerol 3-phosphate + Palmitoyl-ACP (n-C16:0ACP) → acyl carrier protein + 1,2-dihexadecanoyl-sn-glycerol 3-phosphate | cytosol | 2.3.1.51 | WP_002858620.1 or CJE28_RS02775 | -
glycerol-3-phosphate acyltransferase (C16:1) | Glycerol 3-phosphate + cis-hexadec-9-enoyl-[acyl-carrier protein] (n-C16:1) → 1-hexadec-9-enoyl-sn-glycerol 3-phosphate + acyl carrier protein | cytosol | 2.3.1.15 | WP_002860289.1 or (CJE28_RS02175 and CJE28_RS07975) | -
1-hexadec-7-enoyl-sn-glycerol 3-phosphate O-acyltransferase (n-C16:1) | 1-hexadec-9-enoyl-sn-glycerol 3-phosphate + cis-hexadec-9-enoyl-[acyl-carrier protein] (n-C16:1) → acyl carrier protein + 1,2-dihexadec-9-enoyl-sn-glycerol 3-phosphate | cytosol | 2.3.1.51 | CJE28_RS02775 or WP_002858620.1 | -
glycerol-3-phosphate acyltransferase (C18:0) | Glycerol 3-phosphate + Octadecanoyl-ACP (n-C18:0ACP) → 1-octadecanoyl-sn-glycerol 3-phosphate + acyl carrier protein | cytosol | 2.3.1.15 | WP_002860289.1 or (CJE28_RS07975 and CJE28_RS02175) | -
1-octadecanoyl-sn-glycerol 3-phosphate O-acyltransferase (n-C18:0) | 1-octadecanoyl-sn-glycerol 3-phosphate + Octadecanoyl-ACP (n-C18:0ACP) → acyl carrier protein + 1,2-dioctadecanoyl-sn-glycerol 3-phosphate | cytosol | 2.3.1.51 | WP_002858620.1 or CJE28_RS02775 | -
glycerol-3-phosphate acyltransferase (C18:1) | Glycerol 3-phosphate + cis-octadec-11-enoyl-[acyl-carrier protein] (n-C18:1) → 1-octadec-11-enoyl-sn-glycerol 3-phosphate + acyl carrier protein | cytosol | 2.3.1.15 | WP_002860289.1 or (CJE28_RS07975 and CJE28_RS02175) | -
1-octadec-7-enoyl-sn-glycerol 3-phosphate O-acyltransferase (n-C18:1) | 1-octadec-11-enoyl-sn-glycerol 3-phosphate + cis-octadec-11-enoyl-[acyl-carrier protein] (n-C18:1) → acyl carrier protein + 1,2-dioctadec-11-enoyl-sn-glycerol 3-phosphate | cytosol | 2.3.1.51 | CJE28_RS02775 or WP_002858620.1 | -
Glycerol-3-Phosphate Dehydrogenase (NAD) | Glycerol 3-phosphate + NAD+ ⇌ Dihydroxyacetone phosphate + H+ + NADH | cytosol | 1.1.1.94 | CJE28_RS06210 or CJE28_RS06210 | -
Acyl-CoA:glycerone-phosphate O-acyltransferase | Acyl coenzyme A + Dihydroxyacetone phosphate ⇌ 1-acylglycerone 3-phosphate(2-) + CoA + H+ | cytosol | - | WP_002783526.1 or CJE28_RS02860 | -
glycerol-3-phosphate dehydrogenase (NADP) | Glycerol 3-phosphate + NADP+ → Dihydroxyacetone phosphate + H+ + NADPH | cytosol | 1.1.1.94 | CJE28_RS06210 or CJE28_RS06210 | -
glycerol-3-phosphate dehydrogenase (ubiquinone-8) | Glycerol 3-phosphate + Ubiquinone-8 → Dihydroxyacetone phosphate + Ubiquinol-8 | cytosol | 1.1.99.5 | WP_002874103.1 | -
glycerol 3 phosphate dehydrogenase FAD irreversible | FAD + Glycerol 3-phosphate → Dihydroxyacetone phosphate + FADH2 | cytosol | - | WP_002874103.1 | -
Phosphatidylcholine:Sterol O-Acyltransferase | cholesterol + Phosphatidylcholine → lysophosphatidylcholine + cholesterol ester | cytosol | 2.3.1.43 | CJE28_RS04000 or WP_002876223.1 | -
Lysolecithin 2,3-acylmutase | 2-Acyl-Sn-Glycero-3-Phosphocholine ⇌ lysophosphatidylcholine | cytosol | - | WP_002869740.1 or CJE28_RS07965 or CJE28_RS08765 | -
anteisoheptadecanoyl-Diacylglycerol kinase | 1,2-Dianteisoheptadecanoyl-sn-glycerol + ATP → ADP + H+ + 1,2-dianteisoheptadecanoyl-sn-glycerol 3-phosphate (14-methyl-hexadecanoyl, anteiso-C17) | cytosol | 2.7.1.107 | WP_002859416.1 or CJE28_RS02075 | -
anteisopentadecanoyl-Diacylglycerol kinase | 1,2-Dianteisopentadecanoyl-sn-glycerol + ATP → ADP + H+ + 1,2-dianteisopentadecanoyl-sn-glycerol 3-phosphate (12-methyl-tetradecanoyl, anteiso-C15) | cytosol | 2.7.1.107 | CJE28_RS02075 or WP_002859416.1 | -
isoheptadecanoyl-Diacylglycerol kinase | 1,2-Diisoheptadecanoyl-sn-glycerol + ATP → ADP + H+ + 1,2-diisoheptadecanoyl-sn-glycerol 3-phosphate (15-methyl-hexadecanoyl, iso-C17) | cytosol | 2.7.1.107 | CJE28_RS02075 or WP_002859416.1 | -
isohexadecanoyl-Diacylglycerol kinase | 1,2-Diisohexadecanoyl-sn-glycerol + ATP → ADP + H+ + 1,2-diisohexadecanoyl-sn-glycerol 3-phosphate (14-methyl-pentadecanoyl, iso-C16) | cytosol | 2.7.1.107 | WP_002859416.1 or CJE28_RS02075 | -
isopentadecanoyl-Diacylglycerol kinase | 1,2-Diisopentadecanoyl-sn-glycerol + ATP → ADP + H+ + 1,2-diisopentadecanoyl-sn-glycerol 3-phosphate (13-methyl-tetradecanoyl, iso-C15) | cytosol | 2.7.1.107 | WP_002859416.1 or CJE28_RS02075 | -
isotetradecanoyl-Diacylglycerol kinase | 1,2-Diisotetradecanoyl-sn-glycerol + ATP → ADP + H+ + 1,2-diisotetradecanoyl-sn-glycerol 3-phosphate (12-methyl-tridecanoyl, iso-C14) | cytosol | 2.7.1.107 | WP_002859416.1 or CJE28_RS02075 | -
CTP:N-methylethanolamine-phosphate cytidylyltransferase | N-methylethanolaminium phosphate(1-) + CTP + H+ ⇌ CDP-N-methylethanolamine + Diphosphate | cytosol | - | CJE28_RS04995 | -
Phosphoethanolamine Cytidyltransferase | CTP + O-phosphonatoethanaminium(1-) + H+ → CDP-ethanolamine(1-) + Diphosphate | cytosol | 2.7.7.14 | CJE28_RS08750 | -
Alkyl Acylglycerol Phosphoethanolamine Transferase | 1-alkyl 2-acylglycerol + CDP-ethanolamine(1-) + H+ → 1-alkyl 2-acylglycerol 3-phosphoethanolamine + CMP + H2O | cytosol | - | WP_002870136.1 or CJE28_RS05520 | -

Genes: WP_002869946.1, CJE28_RS04315, WP_002858620.1, CJE28_RS02775, WP_002870136.1, CJE28_RS05520, WP_002869463.1, WP_002915008.1, CJE28_RS03610, CJE28_RS02075, WP_002859416.1, CJE28_RS08495, WP_002875974.1, CJE28_RS08750, WP_002860289.1, CJE28_RS07975, CJE28_RS02175, CJE28_RS06210, WP_002874103.1, WP_002783526.1, CJE28_RS02860, CJE28_RS04000, WP_002876223.1, WP_002869740.1, CJE28_RS07965, CJE28_RS08765, CJE28_RS04995, CJE28_RS04980, WP_002858951.1, WP_002869472.1, CJE28_RS05700, WP_002914156.1, WP_002913254.1, CJE28_RS07225, WP_002859122.1, CJE28_RS00830

Subsystem: Glycerophospholipid metabolism